EMBL GEMs Algibacter alginicilyticus HZ22: Galactose metabolism
Organism: Algibacter alginicilyticus HZ22
5 reactions and 3 genes.
The model file names no subsystems; reactions are grouped by the subsystem or pathway that their identifiers have in BiGG, VMH, KEGG or MetaCyc, so a group may be only a fragment of its pathway.

reaction | equation | compartment | EC | gene rule | PMID
6-phospho-beta-galactosidase | H2O + Lactose-6-phosphate -> D-Glucose + D-Galactose 6-phosphate | cytosol | - | WP_054728111.1 | -
Galactose-6-phosphate isomerase | D-Galactose 6-phosphate <-> D-Tagatose 6-phosphate | cytosol | - | - | -
Galactose 1 phosphate uridylyltransferase | Alpha-D-Galactose 1-phosphate + H+ + UTP <-> Diphosphate + UDPgalactose | cytosol | 2.7.7.64 | WP_054726964.1 | -
Beta-glucuronidase (tryptophanyl) | H2O + Tryptophanyl-beta-D-glucuronide -> D-Glucuronate + H+ + L-Tryptophan | cytosol | - | WP_082379322.1 | -
Glucuronosyltransferase (tryptophanyl) | L-Tryptophan + UDP-D-glucuronate <-> UDP + Tryptophanyl-beta-D-glucuronide | cytosol | - | - | -

Genes: WP_054728111.1, WP_054726964.1, WP_082379322.1